Reactions with no subsystem in Clostridium difficile (strain CD196) (part 5 of 5)
Subsystem of Path2Models BMID000000140775, a genome-scale metabolic model of Clostridium difficile (strain CD196). It holds 663 reactions and 433 genes.

532. MNXR61748_i, EC 3.4.11.7
   a peptide + L-glutamate <-> a L-glutamyl peptide + H2O  (intracellular)
   Genes: MetaCyc_GJED_2098_MONOMER

533. MNXR61809_i, EC 3.4.24.57
   H2O + a O-sialoglycoprotein <-> a peptide  (intracellular)
   Genes: MetaCyc_GJED_248_MONOMER or MetaCyc_GJED_1148_MONOMER

534. MNXR61806_i, EC 3.4.24.32, 3.5.1.28
   H2O + peptidoglycan <-> N-acetylmuramate + a peptide  (intracellular)
   Genes: MetaCyc_GJED_818_MONOMER or MetaCyc_GJED_998_MONOMER or MetaCyc_GJED_999_MONOMER or MetaCyc_GJED_1573_MONOMER or MetaCyc_GJED_2129_MONOMER or MetaCyc_GJED_2692_MONOMER

535. MNXR37478_i
   a DsrC protein with an intramolecular disulfide bond + hydrogen sulfide <-> [DsrC] persulfide  (intracellular)

536. MNXR63856_i
   sn-glycerol 1-phosphate(2-) + a diacylglycerol prolipoprotein <-> a prolipoprotein + sn-glycerol 3-phosphate(2-)  (intracellular)
   Genes: MetaCyc_GJED_2587_MONOMER

537. MNXR61799_i, EC 3.4.23.36
   a prolipoprotein + H2O <-> a cleaved lipoprotein signal peptide + lipoprotein  (intracellular)
   Genes: MetaCyc_GJED_3431_MONOMER

538. MNXR11510_i, EC 6.3.4.6
   2 H(+) + urea-1-carboxylate + ADP + phosphate <-> urea + CO(2) + H2O + ATP  (intracellular)

539. MNXR23192_i
   H(+) + HSO(3)(-) <-> HSO(3)(-)  (intracellular)

540. MNXR61450_i, EC 1.11.1.15
   [protein]-disulfide + H2O + a primary alcohol <-> alkyl hydroperoxide + 2 peptidyl-cysteine  (intracellular)
   Genes: MetaCyc_GJED_1390_MONOMER

541. MNXR61965_i, EC 5.3.1.12
   keto-D-fructuronate <-> D-glucuronate  (intracellular)

542. MNXR22346_i, EC 3.1.2.-
   H2O + 3-[(3aS,4S,5R,7aS)-5-hydroxy-7a-methyl-1-oxo-octahydro-1H-inden-4-yl]-3-oxopropanoyl-CoA <-> H(+) + 3-[(3aS,4S,5R,7aS)-5-hydroxy-7a-methyl-1-oxo-octahydro-1H-indene-4-carboxylate + acetyl-CoA(4-)  (intracellular)

543. MNXR62028_i, EC 2.3.1.9
   CoA + 2-methylacetoacetyl-CoA(4-) <-> acetyl-CoA(4-) + propanoyl-CoA  (intracellular)
   Genes: MetaCyc_GJED_1022_MONOMER or MetaCyc_GJED_2604_MONOMER

544. MNXR62625_i, EC 2.3.1.9
   CoA + β-ketovaleryl-CoA <-> acetyl-CoA(4-) + propanoyl-CoA  (intracellular)
   Genes: MetaCyc_GJED_1022_MONOMER or MetaCyc_GJED_2604_MONOMER

545. MNXR20332_i, EC 5.3.3.8
   a cis-3-enoyl-CoA <-> a trans-2-enoyl-CoA  (intracellular)
   Genes: MetaCyc_GJED_1021_MONOMER

546. MNXR21182_i
   4 H2O + 2 a peptidoglycan dimer (mycobacteria) <-> H(+) + a peptidoglycan with D,D cross-links (mycobacteria) + 4 D-alanine zwitterion + ω, mono-trans,octa-cis-decaprenyl diphosphate  (intracellular)

547. MNXR21372_i, EC 2.4.1.-
   H(+) + ω, mono-trans,octa-cis-decaprenyl diphosphate + a peptidoglycan dimer (mycobacteria) <-> 2 N-acetylglucosamine--N-acetylmuramyl-(pentapeptide) pyrophosphoryl-decaprenol  (intracellular)

548. MNXR62270_i, EC 2.4.1.227
   H(+) + N-acetylglucosamine--N-acetylmuramyl-(pentapeptide) pyrophosphoryl-decaprenol + UDP <-> N-acetylmuramoyl-pentapeptide-diphospho-decaprenol + UDP-N-acetyl-alpha-D-glucosamine(2-)  (intracellular)
   Genes: MetaCyc_GJED_2579_MONOMER

549. MNXR62269_i, EC 2.7.8.-
   UDP-N-acetylmuramoyl-L-alanyl-D-glutamyl-6-carboxy-L-lysyl-D-alanyl-D-alanine + trans,octacis-decaprenyl phosphate <-> N-acetylmuramoyl-pentapeptide-diphospho-decaprenol + UMP(2-)  (intracellular)
   Genes: MetaCyc_GJED_2582_MONOMER

550. MNXR37391_i, EC 2.7.8.13
   ditrans,octacis-undecaprenyl phosphate + UDP-N-acetylmuramoyl-L-alanyl-γ-D-glutamyl-L-lysyl-D-alanine <-> N-acetylmuramoyl-L-alanyl-γ-D-glutamyl-L-lysyl- D-alanyl-diphosphoundecaprenol + UMP(2-)  (intracellular)
   Genes: MetaCyc_GJED_2582_MONOMER

551. MNXR62354_i, EC 2.4.1.227
   H(+) + N-acetylmuramoyl-L-alanyl-D-glutamyl-L-lysyl-D-alanine-diphosphoundecaprenyl-N-acetylglucosamine + UDP <-> N-acetylmuramoyl-L-alanyl-γ-D-glutamyl-L-lysyl- D-alanyl-diphosphoundecaprenol + UDP-N-acetyl-alpha-D-glucosamine(2-)  (intracellular)

552. MNXR36198_i, EC 2.7.8.13
   UDP-N-acetylmuramoyl-L-alanyl-gamma-D-glutamyl-L-lysyl-D-alanyl-D-alanine(3-) + ditrans,octacis-undecaprenyl phosphate <-> undecaprenyldiphosphonato-N-acetylmuramoyl-L-alanyl-D-gamma-glutamyl-L-lysyl-D-alanyl-D-alanine + UMP(2-)  (intracellular)
   Genes: MetaCyc_GJED_2582_MONOMER

553. RXN-14025
   UMP(2-) + H2O <-> uridine + phosphate  (intracellular)
   Genes: MetaCyc_GJED_2464_MONOMER

554. MNXR14429_i, EC 3.1.3.2, 3.6.1.29, 3.6.1.5
   H(+) + 2 H(+) + UMP(2-) + 2 phosphate <-> UTP (3-) + 2 H2O  (intracellular)

555. MNXR21181_i
   4 H2O + 2 a peptidoglycan dimer (mycobacteria) <-> H(+) + a peptidoglycan with L,D cross-links (mycobacteria) + 4 D-alanine zwitterion + ω, mono-trans,octa-cis-decaprenyl diphosphate  (intracellular)

556. MNXR62356_i, EC 3.4.16.-
   H(+) + a peptidoglycan tetramer with L,D cross-links (L-lys-D-Asn-L-Lys) + 4 D-alanine zwitterion + Undecaprenyl diphosphate <-> 2 a peptidoglycan dimer (tetrapeptide) + 3 H2O  (intracellular)
   Genes: MetaCyc_GJED_2840_MONOMER

557. UDP-N-acetylmuramoyl-L-alanyl-D-glutamyl-6-carboxy-L-lysyl-D-alanyl-D-alanine carboxypeptidase, EC 3.4.17.8
   D-alanine zwitterion + UDP-N-acetylmuramoyl-L-alanyl-D-glutamyl-meso-2,6-diaminoheptanedioate-D-alanine(4-) <-> UDP-N-acetylmuramoyl-L-alanyl-D-glutamyl-6-carboxy-L-lysyl-D-alanyl-D-alanine + H2O  (intracellular)
   Genes: MetaCyc_GJED_543_MONOMER or MetaCyc_GJED_1239_MONOMER or MetaCyc_GJED_1635_MONOMER or MetaCyc_GJED_2088_MONOMER or MetaCyc_GJED_2430_MONOMER or MetaCyc_GJED_2436_MONOMER or MetaCyc_GJED_3490_MONOMER

558. MNXR62348_i, EC 3.4.16.4
   a peptidoglycan dimer (meso-diaminopimelate containing) + 2 H2O <-> a peptidoglycan with D,D cross-links (meso-diaminopimelate containing) + 2 D-alanine zwitterion + Undecaprenyl diphosphate  (intracellular)
   Genes: MetaCyc_GJED_543_MONOMER or MetaCyc_GJED_1239_MONOMER or MetaCyc_GJED_1635_MONOMER or MetaCyc_GJED_2088_MONOMER or MetaCyc_GJED_2430_MONOMER or MetaCyc_GJED_2436_MONOMER or MetaCyc_GJED_3490_MONOMER

559. MNXR62358_i, EC 3.4.16.4
   H(+) + a peptidoglycan with D,D cross-link (E. faecium) + 4 D-alanine zwitterion + Undecaprenyl diphosphate <-> 2 a peptidoglycan dimer (E. faeciums) + 3 H2O  (intracellular)
   Genes: MetaCyc_GJED_543_MONOMER or MetaCyc_GJED_1239_MONOMER or MetaCyc_GJED_1635_MONOMER or MetaCyc_GJED_2088_MONOMER or MetaCyc_GJED_2430_MONOMER or MetaCyc_GJED_2436_MONOMER or MetaCyc_GJED_3490_MONOMER

560. MNXR62278_i, EC 3.4.16.4
   H(+) + a peptidoglycan with D,D cross-link (S. aureus) + 4 D-alanine zwitterion + Undecaprenyl diphosphate <-> 2 a peptidoglycan dimer (S. aureus) + 3 H2O  (intracellular)
   Genes: MetaCyc_GJED_543_MONOMER or MetaCyc_GJED_1239_MONOMER or MetaCyc_GJED_1635_MONOMER or MetaCyc_GJED_2088_MONOMER or MetaCyc_GJED_2430_MONOMER or MetaCyc_GJED_2436_MONOMER or MetaCyc_GJED_3490_MONOMER

561. MNXR35070_i, EC 3.4.17.14
   D-alanine zwitterion + UDP-N-acetylmuramoyl-L-alanyl-γ-D-glutamyl-L-lysyl-D-alanine <-> UDP-N-acetylmuramoyl-L-alanyl-gamma-D-glutamyl-L-lysyl-D-alanyl-D-alanine(3-) + H2O  (intracellular)
   Genes: MetaCyc_GJED_543_MONOMER or MetaCyc_GJED_1239_MONOMER or MetaCyc_GJED_1635_MONOMER or MetaCyc_GJED_2088_MONOMER or MetaCyc_GJED_2430_MONOMER or MetaCyc_GJED_2436_MONOMER or MetaCyc_GJED_3490_MONOMER

562. MNXR26369_i, EC 6.3.2.10
   H(+) + UDP-N-acetylmuramoyl-L-alanyl-gamma-D-glutamyl-L-lysyl-D-alanyl-D-alanine(3-) + ADP + phosphate <-> ATP + D-alanyl-D-alanine + UDP-N-acetylmuramoyl-L-alanyl-D-gamma-glutamyl-L-lysine(3-)  (intracellular)
   Genes: MetaCyc_GJED_2583_MONOMER

563. MNXR19851_i, EC 3.4.16.4
   D-alanine zwitterion + a N-acetylglucosamine--N-acetylmuramyl-(tetrapeptide) pyrophosphoryl-undecaprenol <-> a lipid II + H2O  (intracellular)
   Genes: MetaCyc_GJED_543_MONOMER or MetaCyc_GJED_1239_MONOMER or MetaCyc_GJED_1635_MONOMER or MetaCyc_GJED_2088_MONOMER or MetaCyc_GJED_2430_MONOMER or MetaCyc_GJED_2436_MONOMER or MetaCyc_GJED_3490_MONOMER

564. MNXR26737_i, EC 3.4.17.13
   H2O + L-alanyl-gamma-D-glutamyl-meso-diaminopimelate-D-alanine <-> L-alanyl-gamma-D-glutamyl-meso-diaminopimelate + D-alanine zwitterion  (intracellular)
   Genes: MetaCyc_GJED_1353_MONOMER

565. MNXR19855_i, EC 3.4.17.13
   D-alanine zwitterion + N-Acetyl-D-glucosaminyl-N-acetylmuramoyl-L-Ala-D-glutamyl-6-carboxy-L-lysine <-> N-Acetyl-D-glucosaminyl-N-acetylmuramoyl-L-Ala-D-glutamyl-6-carboxy-L-lysyl-D-alanine + H2O  (intracellular)
   Genes: MetaCyc_GJED_1353_MONOMER

566. MNXR61525_i, EC 2.4.1.129
   undecaprenyldiphosphonato-N-acetyl-(N-acetylglucosaminyl)muramoyl-L-alanyl-gamma-D-glutamyl-L-lysyl-D-alanyl-D-alanine + peptidoglycan <-> peptidoglycan + Undecaprenyl diphosphate  (intracellular)

567. MNXR63920_i, EC 2.4.1.129
   H(+) + a peptidoglycan dimer (meso-diaminopimelate containing) + Undecaprenyl diphosphate <-> 2 N-acetylmuramoyl-L-alanyl-D-glutamyl-meso-2,6-diaminopimelyl-D-alanyl-D-alanine-diphosphoundecaprenyl-N-acetylglucosamine  (intracellular)
   Genes: MetaCyc_GJED_2584_MONOMER

568. MNXR9881_i, EC 3.6.1.5
   2 H2O + CTP(3-) <-> H(+) + 2 H(+) + CMP + 2 phosphate  (intracellular)

569. MNXR37110_i, EC 6.3.2.17
   ATP + an N10-formyl-tetrahydrofolate + L-glutamate <-> ADP + an N10-formyl-tetrahydrofolate + phosphate  (intracellular)
   Genes: MetaCyc_GJED_3154_MONOMER

570. MNXR22733_i, EC 3.5.4.9
   5,10-methenyl-tetrahydropteroyl-[γ-Glu](n) + H2O <-> an N10-formyl-tetrahydrofolate  (intracellular)
   Genes: MetaCyc_GJED_748_MONOMER

571. MNXR37935_i, EC 6.3.2.17
   a 5,10-methylene-tetrahydrofolate + ATP + L-glutamate <-> a 5,10-methylene-tetrahydrofolate + ADP + phosphate  (intracellular)
   Genes: MetaCyc_GJED_3154_MONOMER

572. MNXR63001_i
   L-glutamate + N-acetylglutaminylglutamine amide <-> L-glutamine zwitterion + N-acetylglutaminylglutamine  (intracellular)
   Genes: MetaCyc_GJED_1134_MONOMER or MetaCyc_GJED_2975_MONOMER

573. MNXR35949_i, EC 3.4.19.9
   H2O + a glutathione-toxin conjugate <-> a [Cys-Gly]-S-conjugate + L-glutamate  (intracellular)
   Genes: MetaCyc_GJED_1491_MONOMER

574. superoxide:superoxide oxidoreductase, EC 1.15.1.1
   2 H(+) + 2 superoxide <-> hydrogen peroxide + dioxygen  (intracellular)
   Genes: MetaCyc_GJED_1639_MONOMER or MetaCyc_GJED_860_MONOMER

575. MNXR22215_i
   2 Fe(2+) + 2 dioxygen <-> 2 Fe(3+) + 2 superoxide  (intracellular)

576. MNXR62621_i
   H(+) + Fe(2+) + hydrogen peroxide <-> Fe(3+) + H2O + hydroxyl  (intracellular)

577. MNXR62372_i
   H(+) + 8-oxo-dGTP <-> dGTP(3-) + hydroxyl  (intracellular)

578. MNXR62371_i
   H(+) + 8-oxo-GTP <-> GTP + hydroxyl  (intracellular)

579. R09996
   dioxygen + dinitrogen <-> 2 nitric oxide  (intracellular)

580. MNXR22800_i
   2 a biotinylated [BCCP monomer] <-> a biotinylated [BCCP dimer]  (intracellular)

581. citrate hydroxymutase, EC 4.2.1.3
   isocitrate(3-) <-> citrate  (intracellular)
   Genes: CD196_0782

582. 3-isopropylmalate dehydratase, EC 4.2.1.33
   (2S)-2-isopropylmalate(2-) <-> (2R,3S)-3-isopropylmalate(2-)  (intracellular)
   Genes: CD196_0863 or CD196_0864 or MetaCyc_GJED_946_MONOMER or MetaCyc_GJED_947_MONOMER

583. MNXR24324_i, EC 3.1.13.1
   AMP + RNase II substrate with no poly-A tail <-> RNase II poly-A substrate mRNA  (intracellular)
   Genes: MetaCyc_GJED_1105_MONOMER or MetaCyc_GJED_1389_MONOMER or MetaCyc_GJED_1585_MONOMER or MetaCyc_GJED_2466_MONOMER

584. RXN-14026
   CMP + H2O <-> cytidine + phosphate  (intracellular)
   Genes: MetaCyc_GJED_2464_MONOMER

585. MNXR64180_i, EC 1.1.5.8
   a quinone + shikimate <-> a quinol + 3-Dehydroshikimate  (intracellular)
   Genes: MetaCyc_GJED_1843_MONOMER

586. MNXR62226_i, EC 4.1.2.25
   glycolaldehyde + 2-amino-6-(hydroxymethyl)-7,8-dihydropteridin-4-ol <-> 7,8-dihydromonapterin  (intracellular)
   Genes: MetaCyc_GJED_1408_MONOMER

587. MNXR61980_i, EC 2.3.1.46
   CoA + O-succinyl-L-homoserinate(1-) <-> L-homoserine zwitterion + succinyl-CoA  (intracellular)
   Genes: MetaCyc_GJED_1831_MONOMER

588. MNXR64196_i, EC 2.3.1.117
   H2O + (S)-2,3,4,5-tetrahydrodipicolinate(2-) + succinyl-CoA <-> CoA + L-2-succinylamino-6-oxoheptanedioate(3-)  (intracellular)
   Genes: MetaCyc_GJED_3130_MONOMER

589. ATP:protein phosphotransferase, EC 2.7.1.13, 2.7.11.1, 2.7.11.10, 2.7.11.11, 2.7.11.12, 2.7.11.13, 2.7.11.17, 2.7.11.21, 2.7.11.22, 2.7.11.24, 2.7.11.25, 2.7.11.30, 2.7.11.8, 2.7.11.9, 2.7.12.1, 2.7.12.2
   ATP + protein polypeptide chain <-> a phosphoprotein + ADP  (intracellular)
   Genes: MetaCyc_GJED_10_MONOMER or MetaCyc_GJED_2094_MONOMER or MetaCyc_GJED_3276_MONOMER

590. MNXR48354_i, EC 5.4.99.12
   a tRNA pseudouridine38-40 <-> a tRNA uridine38-40  (intracellular)
   Genes: MetaCyc_GJED_163_MONOMER or MetaCyc_GJED_1262_MONOMER or MetaCyc_GJED_1790_MONOMER

591. RXN-14006
   S-methyl-5-thio-D-ribulose 1-phosphate(2-) <-> 1-methylthio-xylulose 5-phosphate: C6H11O7PS  (intracellular)

592. ATP:D-hexose 6-phosphotransferase, EC 2.7.1.1
   H(+) + D-hexose 6-phosphate + ADP <-> D-hexose + ATP  (intracellular)
   Genes: MetaCyc_GJED_2175_MONOMER or MetaCyc_GJED_2392_MONOMER

593. MNXR63919_i
   3-trans,5-cis-tetradecadienoyl-CoA <-> 2-trans,5-cis-tetradecadienoyl-CoA  (intracellular)

594. MNXR24269_i
   H2O + 2-trans,5-cis-tetradecadienoyl-CoA <-> 3-hydroxy-5-cis-tetradecenoyl-CoA  (intracellular)

595. MNXR20028_i, EC 4.2.99.18
   a 3'-terminal unsaturated sugar + a 5'-phosphopolynucleotide <-> a DNA containing abasic site  (intracellular)
   Genes: MetaCyc_GJED_592_MONOMER

596. MNXR19648_i, EC 3.1.21.2
   an AP(apurinic or apyrimidinic) site created by glycosylic bond cleavage <-> AP site removed from DNA  (intracellular)
   Genes: MetaCyc_GJED_587_MONOMER

597. beta-Lactamhydrolase, EC 3.5.2.6
   beta-lactam + H2O <-> a substituted β-amino acid  (intracellular)
   Genes: MetaCyc_GJED_501_MONOMER

598. MNXR2850_i, EC 5.3.1.12
   D-galacturonate <-> D-tagaturonate  (intracellular)

599. MNXR20792_i
   (S)-4,5-dihydroxypentane-2,3-dione <-> (2S,4S)-2-methyl-2,4-dihydroxydihydrofuran-3-one  (intracellular)

600. MNXR20794_i
   H2O + (2S,4S)-2-methyl-2,4-dihydroxydihydrofuran-3-one <-> (2S,4S)-2-methyl-2,3,3,4-tetrahydroxytetrahydrofuran  (intracellular)

601. MNXR63002_i
   2-Hydroxy-2,4-pentadienoate <-> (3Z)-2-oxopent-3-enoate  (intracellular)

602. MNXR56429_i, EC 3.1.3.3
   H(+) + serine zwitterion + phosphate <-> H(+) + O-phosphonatooxyserine(2-) + H2O  (intracellular)
   Genes: MetaCyc_GJED_413_MONOMER

603. MNXR61702_i, EC 3.2.1.24
   A + alpha-D-mannose <-> H2O + alpha-D-mannoside  (intracellular)
   Genes: MetaCyc_GJED_2495_MONOMER or MetaCyc_GJED_2967_MONOMER

604. MNXR21193_i, EC 4.1.99.14
   2 H(+) + (5R)-5,6-dihydro-5-(thymidin-7-yl)thymidine (in DNA) <-> thymidylyl-(3'-5')-thymidylate (in DNA)  (intracellular)
   Genes: MetaCyc_GJED_378_MONOMER

605. 2-O-(6-phospho-alpha-D-mannosyl)-D-glycerate 6-phosphomannohydrolase, EC 3.2.1.170
   H2O + 2-O-(6-phospho-alpha-D-mannosyl)-D-glycerate <-> D-glycerate + D-mannopyranose 6-phosphate(2-)  (intracellular)
   Genes: MetaCyc_GJED_2495_MONOMER or MetaCyc_GJED_2967_MONOMER

606. MNXR20567_i, EC 2.7.1.59
   H(+) + N-acetyl-D-glucosamine 6-phosphate + ADP <-> N-acetyl-beta-D-glucosamine + ATP  (intracellular)
   Genes: MetaCyc_GJED_1593_MONOMER

607. MNXR63871_i
   ADP + single-stranded DNA + phosphate <-> a supercoiled duplex DNA + ATP  (intracellular)
   Genes: MetaCyc_GJED_435_MONOMER or MetaCyc_GJED_780_MONOMER or MetaCyc_GJED_1001_MONOMER or MetaCyc_GJED_1710_MONOMER or MetaCyc_GJED_2126_MONOMER or MetaCyc_GJED_2485_MONOMER or MetaCyc_GJED_3571_MONOMER

608. MNXR5372_i, EC 2.7.1.17
   H(+) + D-xylulose 5-phosphate(2-) + ADP <-> ATP + D-xylulose  (intracellular)
   Genes: MetaCyc_GJED_2942_MONOMER

609. MNXR32942_i, EC 5.3.1.5
   aldehydo-D-xylose <-> D-xylulose  (intracellular)
   Genes: MetaCyc_GJED_2941_MONOMER

610. MNXR10991_i, EC 3.5.2.2
   H(+) + N-carbamoylglycine <-> hydantoin + H2O  (intracellular)
   Genes: MetaCyc_GJED_2030_MONOMER or MetaCyc_GJED_3077_MONOMER

611. ATP:1,6-anhydro-N-acetylmuramate 6-phosphotransferase, EC 2.7.1.170
   H2O + 1,6-anhydro-N-acetyl-beta-muramate + ATP <-> H(+) + N-acetyl-beta-muramate 6-phosphate + ADP  (intracellular)
   Genes: MetaCyc_GJED_2929_MONOMER

612. MNXR49336_i, EC 5.2.1.8
   peptidylproline (ω = 180) <-> peptidylproline (ω = 0)  (intracellular)
   Genes: MetaCyc_GJED_438_MONOMER or MetaCyc_GJED_1307_MONOMER or MetaCyc_GJED_1514_MONOMER

613. MNXR9191_i, EC 5.4.99.26
   a tRNA pseudouridine65 <-> a tRNA uridine65  (intracellular)
   Genes: MetaCyc_GJED_163_MONOMER

614. MNXR9192_i, EC 5.4.99.27
   a tRNA pseudouridine13 <-> a tRNA uridine13  (intracellular)
   Genes: MetaCyc_GJED_163_MONOMER

615. MNXR9193_i, EC 5.4.99.28
   a tRNA pseudouridine32 <-> a tRNA uridine32  (intracellular)
   Genes: MetaCyc_GJED_163_MONOMER

616. MNXR63873_i, EC 2.7.7.-
   single-stranded DNA <-> a short RNA Segment  (intracellular)
   Genes: MetaCyc_GJED_1411_MONOMER

617. MNXR61838_i, EC 5.99.1.3
   ATP + double-stranded DNA <-> a negatively supercoiled DNA + ADP + phosphate  (intracellular)
   Genes: MetaCyc_GJED_5_MONOMER or MetaCyc_GJED_6_MONOMER

618. MNXR20040_i, EC 5.99.1.2
   a negatively supercoiled DNA <-> a relaxed DNA  (intracellular)
   Genes: MetaCyc_GJED_1222_MONOMER or MetaCyc_GJED_2213_MONOMER or MetaCyc_GJED_2334_MONOMER

619. MNXR61689_i, EC 3.2.1.14
   H2O + chitin <-> chitodextrin  (intracellular)
   Genes: MetaCyc_GJED_1390_MONOMER

620. MNXR62644_i, EC 3.2.1.14
   H2O + chitodextrin <-> beta-D-GlcpNAc-(1->4)-beta-D-GlcpNAc-(1->4)-beta-D-GlcpNAc  (intracellular)
   Genes: MetaCyc_GJED_1390_MONOMER

621. MNXR62643_i, EC 3.2.1.14
   H2O + chitodextrin <-> N,N'-diacetylchitobiose  (intracellular)
   Genes: MetaCyc_GJED_1390_MONOMER

622. MNXR37580_i, EC 3.2.1.-
   H2O + chitin <-> N,N'-diacetylchitobiose  (intracellular)
   Genes: MetaCyc_GJED_1390_MONOMER

623. MNXR9339_i, EC 3.1.3.73
   H2O + adenosylcobalamin 5'-phosphate <-> adenosylcobalamin + phosphate  (intracellular)
   Genes: MetaCyc_GJED_3306_MONOMER

624. MNXR62102_i, EC 2.5.1.17
   ATP + cob(I)yrinate a,c-diamide <-> adenosylcob(III)yrinate a,c-diamide + triphosphate(4-)  (intracellular)
   Genes: MetaCyc_GJED_1880_MONOMER

625. MNXR9190_i, EC 5.4.99.25
   a tRNA pseudouridine55 <-> a tRNA uridine55  (intracellular)
   Genes: MetaCyc_GJED_163_MONOMER or MetaCyc_GJED_1023_MONOMER or MetaCyc_GJED_2523_MONOMER or MetaCyc_GJED_3471_MONOMER

626. MNXR24072_i
   H(+) + 2-chloro-4-methyl-cis,cis-muconate <-> 5-chloro-3-methyl-cis-dienelactone  (intracellular)
   Genes: MetaCyc_GJED_1343_MONOMER

627. MNXR61727_i, EC 3.2.1.8
   H2O + a (1→4)-β-D-xylan <-> xylotetraose  (intracellular)

628. MNXR61705_i, EC 3.2.1.37
   H2O + xylotetraose <-> beta-D-xylose  (intracellular)
   Genes: MetaCyc_GJED_84_MONOMER

629. MNXR24194_i, EC 5.99.1.-
   a DNA segment <-> a DNA segment in reverse orientation  (intracellular)
   Genes: MetaCyc_GJED_1112_MONOMER or MetaCyc_GJED_1277_MONOMER

630. MNXR61732_i, EC 3.2.1.96
   H2O + a glycopeptide-D-mannosyl-N4-(N-acetyl-D-glucosaminyl)2-asparagine <-> a glycopeptide-D-mannosyl-N4-N-acetyl-D-glucosamine + N-acetyl-D-glucosamine-asparagine  (intracellular)
   Genes: MetaCyc_GJED_993_MONOMER or MetaCyc_GJED_1253_MONOMER

631. MNXR23438_i
   H2O + 7H-purine <-> 2 H(+) + 8-hydroxypurine  (intracellular)

632. MNXR23439_i
   H2O + 8-hydroxypurine <-> 6,8-dihydroxypurine  (intracellular)

633. MNXR23436_i
   H2O + hypoxanthine <-> 6,8-dihydroxypurine  (intracellular)

634. MNXR63612_i
   H2O + 6,8-dihydroxypurine <-> 4 H(+) + urate  (intracellular)

635. MNXR23440_i
   H2O + 7H-purine <-> 2 H(+) + hypoxanthine  (intracellular)

636. MNXR62606_i, EC 3.1.1.29
   H2O + Asn-tRNA(Asn) <-> 2 H(+) + L-asparagine zwitterion + tRNA(Asn)  (intracellular)
   Genes: MetaCyc_GJED_3387_MONOMER

637. MNXR61873_i, EC 3.1.1.29
   H2O + N-substituted aminoacyl-tRNA <-> an N-substituted amino acid + polynucleotide  (intracellular)
   Genes: MetaCyc_GJED_3387_MONOMER

638. MNXR63853_i
   polynucleotide <-> tRNA containing 5,6-dihydrouridine  (intracellular)
   Genes: MetaCyc_GJED_3442_MONOMER

639. MNXR62778_i
   H(+) + H2O + N-methylmyosmine <-> H(+) + pseudooxynicotine  (intracellular)

640. MNXR24206_i, EC 2.7.7.-
   an insertion sequence element IS30 <-> an insertion sequence IS30 with integrated transposon  (intracellular)
   Genes: MetaCyc_GJED_2019_MONOMER or MetaCyc_GJED_2237_MONOMER or MetaCyc_GJED_2339_MONOMER or MetaCyc_GJED_2752_MONOMER

641. MNXR20666_i, EC 3.1.3.48
   H2O + a protein-L-tyrosine phosphate <-> a [protein]-L-tyrosine + phosphate  (intracellular)
   Genes: MetaCyc_GJED_3365_MONOMER

642. MNXR19655_i, EC 3.1.22.4
   DNA combined with exogenous DNA to form a recombinational junction <-> resolution of recombinational junction formation of two intact strands  (intracellular)
   Genes: MetaCyc_GJED_1233_MONOMER or MetaCyc_GJED_2739_MONOMER

643. MNXR37937_i, EC 4.1.2.-
   glycerone + D-glyceraldehyde 3-phosphate <-> beta-D-fructofuranose 6-phosphate(2-)  (intracellular)
   Genes: MetaCyc_GJED_2057_MONOMER

644. MNXR24228_i, EC 3.5.1.28
   GlcNAc-1,6-anhMurNAc-L-Ala-γ-D-Glu-DAP-D-Ala + H2O <-> N-acetyl-β-D-glucosamine(anhydrous)-N-acetylmuramate + L-alanyl-gamma-D-glutamyl-meso-diaminopimelate-D-alanine  (intracellular)
   Genes: MetaCyc_GJED_818_MONOMER or MetaCyc_GJED_998_MONOMER or MetaCyc_GJED_999_MONOMER or MetaCyc_GJED_1573_MONOMER or MetaCyc_GJED_2129_MONOMER or MetaCyc_GJED_2692_MONOMER

645. MNXR55552_i, EC 2.7.6.5
   H(+) + guanosine 3',5'-bis(diphosphate) + AMP <-> ATP + GDP(2-)  (intracellular)
   Genes: MetaCyc_GJED_2676_MONOMER

646. MNXR63988_i, EC 1.17.4.-
   H2O + dGDP + an oxidized NrdH glutaredoxin-like protein <-> GDP(2-) + a reduced NrdH glutaredoxin-like protein  (intracellular)

647. MNXR62119_i, EC 1.17.4.-
   CDP + an oxidized NrdH glutaredoxin-like protein <-> H2O + dCDP + a reduced NrdH glutaredoxin-like protein  (intracellular)

648. MNXR63986_i, EC 1.17.4.-
   UDP + a reduced NrdH glutaredoxin-like protein <-> H2O + dUDP + an oxidized NrdH glutaredoxin-like protein  (intracellular)

649. MNXR63987_i, EC 1.17.4.-
   H2O + dADP + an oxidized NrdH glutaredoxin-like protein <-> ADP + a reduced NrdH glutaredoxin-like protein  (intracellular)

650. MNXR2316_i, EC 6.3.3.2
   (6R)-5,10-methenyltetrahydrofolate + ADP + phosphate <-> (6S)-5-formyltetrahydrofolate(2-) + ATP  (intracellular)
   Genes: MetaCyc_GJED_3340_MONOMER

651. MNXR20037_i, EC 5.3.3.14
   a cis-Δ3-decenoyl-[acp] <-> a trans-Δ2-decenoyl-[acp]  (intracellular)

652. MNXR38077_i, EC 2.7.1.101
   H(+) + ADP + D-tagatofuranose 6-phosphate(2-) <-> ATP + keto-D-tagatose  (intracellular)
   Genes: MetaCyc_GJED_3321_MONOMER

653. MNXR8754_i, EC 5.1.3.3, 5.1.3.-
   beta-D-galactose <-> alpha-D-galactose  (intracellular)
   Genes: MetaCyc_GJED_3310_MONOMER

654. MNXR20373_i, EC 2.7.1.6
   H(+) + alpha-D-galactose 1-phosphate(2-) + ADP <-> ATP + alpha-D-galactose  (intracellular)

655. MNXR49556_i
   an epoxyqueuosine34 in tRNA <-> queuosine at position 34 of a tRNA  (intracellular)

656. MNXR11325_i, EC 2.7.8.26
   H(+) + GMP(3-) + adenosylcobalamin 5'-phosphate <-> adenosylcobinamide-GDP + alpha-ribazole 5'-phosphate(2-)  (intracellular)
   Genes: MetaCyc_GJED_3307_MONOMER

657. MNXR21669_i, EC 4.2.1.-
   H2O + 5-chloro-4-hydroxy-2-oxopentanoate <-> 5-chloro-5-deoxy-D-ribonate  (intracellular)
   Genes: MetaCyc_GJED_1967_MONOMER

658. MNXR63918_i, EC 3.1.2.-
   H2O + 3-trans,5-cis-tetradecadienoyl-CoA <-> H(+) + CoA + 3-trans,5-cis-tetradecadienoate  (intracellular)
   Genes: MetaCyc_GJED_1929_MONOMER

659. MNXR62124_i
   (S)-4,5-dihydroxypentane-2,3-dione <-> (2R,4S)-2-methyl-2,4-dihydroxydihydrofuran-3-one  (intracellular)

660. MNXR62125_i
   H2O + (2R,4S)-2-methyl-2,4-dihydroxydihydrofuran-3-one <-> (2R,4S)-2-methyltetrahydrofuran-2,3,3,4-tetrol  (intracellular)

661. BIOMASS_REACTION
   glycine + L-tyrosine zwitterion + L-aspartate(1-) + L-lysinium(1+) + L-threonine zwitterion + L-isoleucine zwitterion + L-leucine zwitterion + L-valine zwitterion + L-argininium(1+) + L-asparagine zwitterion + glutamate(1-) + L-glutamine zwitterion + L-proline + L-histidine zwitterion + L-alanine zwitterion + L-serine + L-cysteine zwitterion + L-methionine zwitterion + L-phenylalanine + L-tryptophan zwitterion + AMP + GMP(3-) + CMP + UMP(2-) + dAMP + dGMP(2-) + dCMP(2-) + dTMP + glycogen + ATP -> ADP + phosphate + biomass  (biomass)

662. MNXR19827_i, EC 3.4.11.-, 3.4.11.2, 3.4.21.-
   polypeptide <-> 2 polypeptide  (intracellular)
   Genes: MetaCyc_GJED_1641_MONOMER or MetaCyc_GJED_3155_MONOMER

663. MNXR20341_i, EC 3.6.1.11
   H2O + long chain polyphosphate <-> long chain polyphosphate + phosphate  (intracellular)
   Genes: MetaCyc_GJED_3376_MONOMER